Metabolic pathways - Calonectris borealis (Cory's shearwater) (part 4 of 13)
KEGG pathway cbor01100
Organism: Calonectris borealis (Cory's shearwater) (Eukaryotes > Animals > Birds > other Neoaves)
Projected from a reference pathway through KEGG orthologs, so not all of it need apply to this organism.
Only part of this genome's gene assignments is listed here.

N-glycan precursor trimming (module M00073, complete in this genome):
(3) (Glc)1 (GlcNAc)2 (Man)9 (Asn)1 <=> (GlcNAc)2 (Man)9 (Asn)1. H2O + G00010 <=> D-Glucose + G00011 (R05981, EC 3.2.1.207). Catalysed by mannosyl-oligosaccharide alpha-1,3-glucosidase: GANAB.
(4) (GlcNAc)2 (Man)9 (Asn)1 <=> (GlcNAc)2 (Man)8 (Asn)1. H2O + G00011 <=> D-Mannose + G10694 (R06722, EC 3.2.1.209). Catalysed by endoplasmic reticulum Man9GlcNAc2 1,2-alpha-mannosidase: MAN1B1 (142091229).
(5) (GlcNAc)2 (Man)8 (Asn)1 <=> (GlcNAc)2 (Man)5 (Asn)1. G10694 + 3 H2O <=> G00012 + 3 D-Mannose (R12479, EC 3.2.1.113). Catalysed by mannosyl-oligosaccharide alpha-1,2-mannosidase: MAN1A1 (142080417), MAN1A2 (142089347), MAN1C1 (142092864).

Keratan sulfate degradation (module M00079, complete in this genome):
(1) Keratan sulfate <=> (Gal)2 (GlcNAc)2 (S)3. Reaction R07805.
(2) (Gal)2 (GlcNAc)2 (S)3 <=> (Gal)2 (GlcNAc)2 (S)2. G01945 + H2O <=> G01977 + Sulfate (R07806, EC 3.1.6.4). Catalysed by N-acetylgalactosamine-6-sulfatase: GALNS (142087406).
(3) (Gal)2 (GlcNAc)2 (S)2 <=> (Gal)1 (GlcNAc)2 (S)2. G01977 + H2O <=> G13073 + D-Galactose (R07807, EC 3.2.1.23). Catalysed by beta-galactosidase: GLB1 (142079259).
(4) (Gal)1 (GlcNAc)2 (S)2 <=> (Gal)1 (GlcNAc)2 (S)1. G13073 + H2O <=> G13074 + Sulfate (R07808, EC 3.1.6.14). Catalysed by N-acetylglucosamine-6-sulfatase: GNS.
(5) (Gal)1 (GlcNAc)2 (S)1 <=> (Gal)1 (GlcNAc)1 (S)1. G13074 + H2O <=> G01391 + N-Acetyl-D-glucosamine (R07809, EC 3.2.1.52). Catalysed by hexosaminidase: HEXB (142075478), HEXA (142086891).
* Alternative to steps 4-5: (Gal)1 (GlcNAc)2 (S)2 <=> (Gal)1 (GlcNAc)1 (S)1. G13073 + H2O <=> G01391 + N-Acetyl-D-glucosamine 6-sulfate (R07810, EC 3.2.1.52). Catalysed by hexosaminidase: HEXB, HEXA.

Molybdenum cofactor biosynthesis, GTP => molybdenum cofactor (module M00880, complete in this genome):
(1) GTP <=> (8S)-3',8-Cyclo-7,8-dihydroguanosine 5'-triphosphate. GTP + S-Adenosyl-L-methionine + Reduced acceptor <=> (8S)-3',8-Cyclo-7,8-dihydroguanosine 5'-triphosphate + 5'-Deoxyadenosine + L-Methionine + Acceptor (R09394, EC 4.1.99.22). Catalysed by GTP 3',8-cyclase / cyclic pyranopterin monophosphate synthase: MOCS1 (142080798).
(2) (8S)-3',8-Cyclo-7,8-dihydroguanosine 5'-triphosphate <=> Precursor Z. (8S)-3',8-Cyclo-7,8-dihydroguanosine 5'-triphosphate + H2O <=> Precursor Z + Diphosphate (R11372, EC 4.6.1.17). Catalysed by GTP 3',8-cyclase / cyclic pyranopterin monophosphate synthase: MOCS1.
(3) Precursor Z <=> Molybdopterin. Precursor Z + 2 Thiocarboxy-[sulfur-carrier protein] <=> Molybdopterin + 2 Sulfur-carrier protein (R09395, EC 2.8.1.12). Catalysed by molybdopterin synthase catalytic subunit: 142075377.
(4) Molybdopterin <=> Adenylated molybdopterin. ATP + Molybdopterin <=> Diphosphate + Adenylated molybdopterin (R09726, EC 2.7.7.75). Catalysed by gephyrin: GPHN (142082967).
(5) Adenylated molybdopterin <=> Molybdoenzyme molybdenum cofactor. Adenylated molybdopterin + Molybdate <=> Molybdoenzyme molybdenum cofactor + AMP + H2O (R09735, EC 2.10.1.1). Catalysed by gephyrin: GPHN.

Guanine ribonucleotide degradation, GMP => Urate (module M00959, complete in this genome):
(1) GMP <=> Guanosine. GMP + H2O <=> Guanosine + Orthophosphate (R01227, EC 3.1.3.5). Catalysed by 5'-nucleotidase: NT5C1B, NT5C2, 142088065, NT5M, NT5C, NT5C1A, 142093431; 5'-nucleotidase: NT5E.
(2) Guanosine <=> Guanine. Guanosine + Orthophosphate <=> Guanine + alpha-D-Ribose 1-phosphate (R02147, EC 2.4.2.1). Catalysed by purine-nucleoside phosphorylase: PNP; purine-nucleoside/S-methyl-5'-thioadenosine phosphorylase / adenosine deaminase: LACC1.
(3) Guanine <=> Xanthine. Guanine + H2O <=> Xanthine + Ammonia (R01676, EC 3.5.4.3). Catalysed by guanine deaminase: GDA (142075207).
(4) Xanthine <=> Urate. Reaction R02103 (XDH), as in step 7 of module M00958. Alternatively: Reaction R02107 (XDH), as in step 7 of module M00958.

CMP-Neu5Ac/Neu5Gc biosynthesis, animals, UDP-GlcNAc => CMP-Neu5Ac => CMP-Neu5Gc (module M00955, complete in this genome):
(1) UDP-N-acetyl-alpha-D-glucosamine <=> N-Acetyl-D-mannosamine. UDP-N-acetyl-alpha-D-glucosamine + H2O <=> N-Acetyl-D-mannosamine + UDP (R00414, EC 3.2.1.183). Catalysed by bifunctional UDP-N-acetylglucosamine 2-epimerase / N-acetylmannosamine kinase: GNE (142075658).
(2) N-Acetyl-D-mannosamine <=> N-Acetyl-D-mannosamine 6-phosphate. ATP + N-Acetyl-D-mannosamine <=> ADP + N-Acetyl-D-mannosamine 6-phosphate (R02705, EC 2.7.1.60). Catalysed by bifunctional UDP-N-acetylglucosamine 2-epimerase / N-acetylmannosamine kinase: GNE.
(3) N-Acetyl-D-mannosamine 6-phosphate <=> N-Acetylneuraminate 9-phosphate. N-Acetylneuraminate 9-phosphate + Orthophosphate <=> N-Acetyl-D-mannosamine 6-phosphate + Phosphoenolpyruvate + H2O (R04435, EC 2.5.1.56, 2.5.1.57). Catalysed by sialic acid synthase: NANS (142075860).
(4) N-Acetylneuraminate 9-phosphate <=> N-Acetylneuraminate. N-Acetylneuraminate 9-phosphate + H2O <=> N-Acetylneuraminate + Orthophosphate (R01805, EC 3.1.3.29). Catalysed by N-acylneuraminate-9-phosphatase: NANP (142080741).
(5) N-Acetylneuraminate <=> CMP-N-acetylneuraminate. CTP + N-Acetylneuraminate <=> Diphosphate + CMP-N-acetylneuraminate (R01117, EC 2.7.7.43). Catalysed by N-acylneuraminate/3-deoxy-D-glycero-D-galacto-nononate cytidylyltransferase: CMAS (142087056).
(6) CMP-N-acetylneuraminate <=> CMP-N-glycoloylneuraminate. Reaction R01115.

Thyroid hormone biosynthesis, tyrosine => triiodothyronine/thyroxine (module M00043, complete in this genome):
(1) L-Tyrosine <=> 3-Iodo-L-tyrosine. Hydroiodic acid + 3-Iodo-L-tyrosine <=> Iodine + L-Tyrosine (R03539, EC 1.11.1.8). Catalysed by thyroid peroxidase: TPO (142081319).
(2) 3-Iodo-L-tyrosine <=> 3,5-Diiodo-L-tyrosine. Hydroiodic acid + 3,5-Diiodo-L-tyrosine <=> 3-Iodo-L-tyrosine + Iodine (R03973, EC 1.11.1.8). Catalysed by thyroid peroxidase: TPO.
(3) 3,5-Diiodo-L-tyrosine <=> Triiodothyronine. 3-Iodo-L-tyrosine + 3,5-Diiodo-L-tyrosine + Hydrogen peroxide <=> Triiodothyronine + Dehydroalanine + 2 H2O (R03953, EC 1.11.1.8). Catalysed by thyroid peroxidase: TPO.
(4) From the product of step 2: 3,5-Diiodo-L-tyrosine <=> Thyroxine. 2 3,5-Diiodo-L-tyrosine + Hydrogen peroxide <=> Thyroxine + Dehydroalanine + 2 H2O (R03208, EC 1.11.1.8). Catalysed by thyroid peroxidase: TPO.

Methionine degradation (module M00035, complete in this genome):
(1) L-Methionine <=> S-Adenosyl-L-methionine. Reaction R00177 (142076028, MAT1A, MAT2B, MAT2A), as in step 1 of module M00034.
(2) S-Adenosyl-L-methionine <=> S-Adenosyl-L-homocysteine. S-Adenosyl-L-methionine + DNA cytosine <=> S-Adenosyl-L-homocysteine + 5-Methylcytosine in DNA (R04858, EC 2.1.1.37). Catalysed by DNA (cytosine-5)-methyltransferase 1: DNMT1 (142073940); DNA (cytosine-5)-methyltransferase 3: DNMT3A (142079995).
(3) S-Adenosyl-L-homocysteine <=> L-Homocysteine. S-Adenosyl-L-homocysteine + H2O <=> Adenosine + L-Homocysteine (R00192, EC 3.13.2.1). Catalysed by adenosylhomocysteinase: AHCYL2 (142078654), AHCY (142089605), AHCYL1 (142093131).
(4) L-Serine + L-Homocysteine <=> L-Cystathionine. L-Serine + L-Homocysteine <=> L-Cystathionine + H2O (R01290, EC 4.2.1.22). Catalysed by cystathionine beta-synthase: 142092821, 142092843.

Adenine ribonucleotide biosynthesis, IMP => ADP,ATP (module M00049, complete in this genome):
(1) IMP <=> N6-(1,2-Dicarboxyethyl)-AMP. GTP + IMP + L-Aspartate <=> GDP + Orthophosphate + N6-(1,2-Dicarboxyethyl)-AMP (R01135, EC 6.3.4.4). Catalysed by adenylosuccinate synthase: ADSS2 (142080703), ADSS1 (142082683).
(2) N6-(1,2-Dicarboxyethyl)-AMP <=> AMP. N6-(1,2-Dicarboxyethyl)-AMP <=> Fumarate + AMP (R01083, EC 4.3.2.2). Catalysed by adenylosuccinate lyase: ADSL (142084310).
(3) AMP => ADP. ATP + AMP <=> 2 ADP (R00127, EC 2.7.4.3). Catalysed by adenylate kinase: AK7 (142082745), AK4 (142084706), AK5 (142084890), AK1 (142091320), AK8 (142091398), AK2 (142092813); adenylate kinase: AK6 (142075655); adenylate/nucleoside-diphosphate kinase: AK9. Alternatively: Nucleoside triphosphate + AMP <=> NDP + ADP (R00333, EC 2.7.4.10). Catalysed by nucleoside-triphosphate--adenylate kinase: AK3 (142075800).
(4) ADP <=> ATP. ATP + NDP <=> ADP + Nucleoside triphosphate (R00331, EC 2.7.4.6). Catalysed by nucleoside-diphosphate kinase: NME6, NME4, NME7, 142090979, 142090980; adenylate/nucleoside-diphosphate kinase: AK9.

Inositol phosphate metabolism, PI=> PIP2 => Ins(1,4,5)P3 => Ins(1,3,4,5)P4 (module M00130, complete in this genome):
(1) 1-Phosphatidyl-D-myo-inositol <=> 1-Phosphatidyl-1D-myo-inositol 4-phosphate. ATP + 1-Phosphatidyl-D-myo-inositol <=> ADP + 1-Phosphatidyl-1D-myo-inositol 4-phosphate (R03361, EC 2.7.1.67). Catalysed by phosphatidylinositol 4-kinase A: PI4KA (142090299); phosphatidylinositol 4-kinase type 2: PI4K2B (142081770), PI4K2A (142084303); phosphatidylinositol 4-kinase B: PI4KB (142094261).
(2) 1-Phosphatidyl-1D-myo-inositol 4-phosphate <=> 1-Phosphatidyl-D-myo-inositol 4,5-bisphosphate. ATP + 1-Phosphatidyl-1D-myo-inositol 4-phosphate <=> ADP + 1-Phosphatidyl-D-myo-inositol 4,5-bisphosphate (R03469, EC 2.7.1.68). Catalysed by 1-phosphatidylinositol-4-phosphate 5-kinase: PIP5K1B (142075203), PIP5K1C (142093870).
(3) 1-Phosphatidyl-D-myo-inositol 4,5-bisphosphate <=> D-myo-Inositol 1,4,5-trisphosphate. 1-Phosphatidyl-D-myo-inositol 4,5-bisphosphate + H2O <=> D-myo-Inositol 1,4,5-trisphosphate + 1,2-Diacyl-sn-glycerol (R03435, EC 3.1.4.11). Catalysed by phosphatidylinositol phospholipase C, gamma-1: 142078474, PLCG1 (142089643); phosphatidylinositol phospholipase C, delta: PLCD1 (142079663), PLCD4 (142083503), PLCD3 (142091814); phosphatidylinositol phospholipase C, beta: PLCB4 (142081133), PLCB1 (142081134), PLCB2 (142088352); phosphatidylinositol phospholipase C, gamma-2: PLCG2 (142087346); phosphatidylinositol phospholipase C, epsilon: PLCE1 (142084265); phosphatidylinositol phospholipase C, zeta: PLCZ1 (142088408); phosphatidylinositol phospholipase C, eta: PLCH1 (142085500), PLCH2 (142092184).
(4) D-myo-Inositol 1,4,5-trisphosphate <=> 1D-myo-Inositol 1,3,4,5-tetrakisphosphate. ATP + D-myo-Inositol 1,4,5-trisphosphate <=> ADP + 1D-myo-Inositol 1,3,4,5-tetrakisphosphate (R03433, EC 2.7.1.127). Catalysed by 1D-myo-inositol-triphosphate 3-kinase: ITPKB (142080954), ITPKA (142083065).

Inositol phosphate metabolism, Ins(1,3,4,5)P4 => Ins(1,3,4)P3 => myo-inositol (module M00131, complete in this genome):
(1) 1D-myo-Inositol 1,3,4,5-tetrakisphosphate <=> 1D-myo-Inositol 1,3,4-trisphosphate. 1D-myo-Inositol 1,3,4,5-tetrakisphosphate + H2O <=> 1D-myo-Inositol 1,3,4-trisphosphate + Orthophosphate (R03430, EC 3.1.3.56). Catalysed by inositol polyphosphate 5-phosphatase INPP5A: INPP5A (142084508); inositol polyphosphate 5-phosphatase INPP5J/K: INPP5J (142090387), INPP5K (142090610).
(2) 1D-myo-Inositol 1,3,4-trisphosphate <=> D-myo-Inositol 3,4-bisphosphate. 1D-myo-Inositol 1,3,4-trisphosphate + H2O <=> D-myo-Inositol 3,4-bisphosphate + Orthophosphate (R03427, EC 3.1.3.57). Catalysed by inositol polyphosphate 1-phosphatase: INPP1 (142073679).
(3) D-myo-Inositol 3,4-bisphosphate <=> 1D-myo-Inositol 3-phosphate. D-myo-Inositol 3,4-bisphosphate + H2O <=> 1D-myo-Inositol 3-phosphate + Orthophosphate (R04372, EC 3.1.3.66). Catalysed by inositol polyphosphate-4-phosphatase: INPP4A (142074380), INPP4B (142082183).
(4) 1D-myo-Inositol 3-phosphate <=> myo-Inositol. 1D-myo-Inositol 3-phosphate + H2O <=> myo-Inositol + Orthophosphate (R01187, EC 3.1.3.25). Catalysed by myo-inositol-1(or 4)-monophosphatase: IMPA1 (142078683), IMPA2 (142078876).

Glycosaminoglycan biosynthesis, linkage tetrasaccharide (module M00057, complete in this genome):
(1) [Protein]-L-serine <=> (Xyl)1 (Ser)1. UDP-D-xylose + [Protein]-L-serine <=> UDP + G00154 (R05925, EC 2.4.2.26). Catalysed by protein xylosyltransferase: XYLT1 (142089084), XYLT2 (142090995).
(2) (Xyl)1 (Ser)1 <=> (Gal)1 (Xyl)1 (Ser)1. UDP-D-galactose + G00154 <=> UDP + G00155 (R05926, EC 2.4.1.133). Catalysed by xylosylprotein 4-beta-galactosyltransferase: B4GALT7 (142088733).
(3) (Gal)1 (Xyl)1 (Ser)1 <=> (Gal)2 (Xyl)1 (Ser)1. UDP-D-galactose + G00155 <=> UDP + G00156 (R05927, EC 2.4.1.134). Catalysed by galactosylxylosylprotein 3-beta-galactosyltransferase: B3GALT6 (142092396).
(4) (Gal)2 (Xyl)1 (Ser)1 <=> (Gal)2 (GlcA)1 (Xyl)1 (Ser)1. UDP-D-glucuronate + G00156 <=> UDP + G00157 (R05928, EC 2.4.1.135). Catalysed by galactosylgalactosylxylosylprotein 3-beta-glucuronosyltransferase 3: B3GAT3 (142074528).

Melatonin biosynthesis, animals, tryptophan => serotonin => melatonin (module M00037, complete in this genome):
(1) L-Tryptophan <=> 5-Hydroxy-L-tryptophan. Tetrahydrobiopterin + L-Tryptophan + Oxygen <=> 5-Hydroxy-L-tryptophan + Dihydrobiopterin + H2O (R01814, EC 1.14.16.4). Catalysed by tryptophan 5-monooxygenase: TPH2 (142082173), TPH1 (142088100).
(2) 5-Hydroxy-L-tryptophan <=> Serotonin. 5-Hydroxy-L-tryptophan <=> Serotonin + CO2 (R02701, EC 4.1.1.28). Catalysed by aromatic-L-amino-acid/L-tryptophan decarboxylase: DDC.
(3) Serotonin <=> N-Acetylserotonin. Acetyl-CoA + Serotonin <=> CoA + N-Acetylserotonin (R02911, EC 2.3.1.87). Catalysed by arylalkylamine N-acetyltransferase: AANAT (142091180).
(4) N-Acetylserotonin <=> Melatonin. S-Adenosyl-L-methionine + N-Acetylserotonin <=> S-Adenosyl-L-homocysteine + Melatonin (R03130, EC 2.1.1.4). Catalysed by acetylserotonin O-methyltransferase: ASMT (142073818).

Histidine degradation, histidine => N-formiminoglutamate => glutamate (module M00045, complete in this genome):
(1) L-Histidine <=> Urocanate. L-Histidine <=> Urocanate + Ammonia (R01168, EC 4.3.1.3). Catalysed by histidine ammonia-lyase: HAL (142082869).
(2) Urocanate <=> 4-Imidazolone-5-propanoate. 4-Imidazolone-5-propanoate <=> Urocanate + H2O (R02914, EC 4.2.1.49). Catalysed by urocanate hydratase: UROC1 (142086186).
(3) 4-Imidazolone-5-propanoate <=> N-Formimino-L-glutamate. 4-Imidazolone-5-propanoate + H2O <=> N-Formimino-L-glutamate (R02288, EC 3.5.2.7). Catalysed by imidazolonepropionase: AMDHD1 (142082854).
(4) N-Formimino-L-glutamate <=> N-Formyl-L-glutamate. Reaction R02286.
(5) N-Formyl-L-glutamate <=> L-Glutamate. Reaction R00525.
* Alternative to steps 4-5: N-Formimino-L-glutamate <=> L-Glutamate. 5-Formiminotetrahydrofolate + L-Glutamate <=> Tetrahydrofolate + N-Formimino-L-glutamate (R02287, EC 2.1.2.5). Catalysed by glutamate formiminotransferase / formiminotetrahydrofolate cyclodeaminase: FTCD (142083824).

Glycine cleavage system (module M00621, complete in this genome):
(1) Glycine + Lipoylprotein <=> [Protein]-S8-aminomethyldihydrolipoyllysine + CO2 (R03425, EC 1.4.4.2). Catalysed by glycine cleavage system P protein (glycine dehydrogenase): GLDC (142075214).
(2) [Protein]-S8-aminomethyldihydrolipoyllysine + Tetrahydrofolate <=> Dihydrolipoylprotein + 5,10-Methylenetetrahydrofolate + Ammonia (R04125, EC 2.1.2.10). Catalysed by glycine cleavage system T protein (aminomethyltransferase): AMT (142086340).
(3) Dihydrolipoylprotein <=> Lipoylprotein. Dihydrolipoylprotein + NAD+ <=> Lipoylprotein + NADH + H+ (R03815, EC 1.8.1.4). Catalysed by dihydrolipoyl dehydrogenase: DLD.
(4) From the substrate of step 2: Glycine + Tetrahydrofolate <=> Ammonia + 5,10-Methylenetetrahydrofolate. Glycine + Tetrahydrofolate + NAD+ <=> 5,10-Methylenetetrahydrofolate + Ammonia + CO2 + NADH + H+ (R01221, EC 1.4.1.27). Catalysed by glycine cleavage system P protein (glycine dehydrogenase): GLDC; dihydrolipoyl dehydrogenase: DLD; glycine cleavage system T protein (aminomethyltransferase): AMT; glycine cleavage system H protein: GCSH (142087339).

Galactose degradation, Leloir pathway, galactose => alpha-D-glucose-1P (module M00632, complete in this genome):
(1) D-Galactose <=> alpha-D-Galactose (R10619, EC 5.1.3.3). Catalysed by aldose 1-epimerase: GALM (142081040).
(2) alpha-D-Galactose <=> alpha-D-Galactose 1-phosphate. ATP + alpha-D-Galactose <=> ADP + alpha-D-Galactose 1-phosphate (R01092, EC 2.7.1.6). Catalysed by galactokinase: GALK1 (142091116).
(3) alpha-D-Galactose 1-phosphate + UDP-glucose <=> UDP-alpha-D-galactose + D-Glucose 1-phosphate. UDP-glucose + alpha-D-Galactose 1-phosphate <=> D-Glucose 1-phosphate + UDP-alpha-D-galactose (R00955, EC 2.7.7.12). Catalysed by UDPglucose--hexose-1-phosphate uridylyltransferase: GALT (142075423).
(4) UDP-alpha-D-galactose <=> UDP-glucose. UDP-glucose <=> UDP-alpha-D-galactose (R00291, EC 5.1.3.2). Catalysed by UDP-glucose 4-epimerase: GALE (142092840).

Sulfoglycolipids biosynthesis, ceramide/1-alkyl-2-acylglycerol => sulfatide/seminolipid (module M00067, complete in this genome):
(1) N-Acylsphingosine <=> Galactosylceramide. UDP-alpha-D-galactose + N-Acylsphingosine <=> UDP + Galactosylceramide (R01500, EC 2.4.1.47). Catalysed by ceramide galactosyltransferase: UGT8 (142082266), 142084210.
(2) Galactosylceramide <=> Sulfatide. 3'-Phosphoadenylyl sulfate + Galactosylceramide <=> Adenosine 3',5'-bisphosphate + Sulfatide (R04017, EC 2.8.2.11). Catalysed by galactosylceramide sulfotransferase: GAL3ST1 (142089946).
(3) New starting compound: 1-Alkyl-2-acylglycerol <=> Galactosyl-1-alkyl-2-acylglycerol. 1-Alkyl-2-acylglycerol + UDP-alpha-D-galactose <=> Galactosyl-1-alkyl-2-acylglycerol + UDP (R10804, EC 2.4.1.47). Catalysed by ceramide galactosyltransferase: UGT8, 142084210.
(4) Galactosyl-1-alkyl-2-acylglycerol <=> Seminolipid. 3'-Phosphoadenylyl sulfate + Galactosyl-1-alkyl-2-acylglycerol <=> Adenosine 3',5'-bisphosphate + Seminolipid (R10805, EC 2.8.2.11). Catalysed by galactosylceramide sulfotransferase: GAL3ST1.

Dermatan sulfate degradation (module M00076, complete in this genome):
(1) Dermatan sulfate <=> (GalNAc)2 (GlcA)1 (LIdoA)1 (S)3. Reaction R07820.
(2) (GalNAc)2 (GlcA)1 (LIdoA)1 (S)3 <=> (GalNAc)2 (GlcA)1 (LIdoA)1 (S)2. G13041 + H2O <=> G13042 + Sulfate (R07821, EC 3.1.6.13). Catalysed by iduronate 2-sulfatase: IDS.
(3) (GalNAc)2 (GlcA)1 (LIdoA)1 (S)2 <=> (GalNAc)2 (GlcA)1 (S)2. G13042 + H2O <=> G12336 + L-Iduronic acid (R07822, EC 3.2.1.76). Catalysed by L-iduronidase: IDUA.
(4) (GalNAc)2 (GlcA)1 (S)2 <=> (GalNAc)2 (GlcA)1 (S)1. G12336 + H2O <=> G13043 + Sulfate (R07823, EC 3.1.6.12). Catalysed by arylsulfatase B: ARSB (142075240).
(5) (GalNAc)2 (GlcA)1 (S)1 <=> DWA-2. G13043 + H2O <=> DWA-2 + N-Acetylgalactosamine (R07824, EC 3.2.1.35). Catalysed by hyaluronoglucosaminidase: HYAL4 (142078082), SPAM1 (142080757), 142082448, HYAL1 (142085992), HYAL2 (142085993), HYAL3 (142086252).

Fatty acid biosynthesis, initiation (module M00082, complete in this genome):
(1) Acetyl-CoA <=> Malonyl-CoA. ATP + Acetyl-CoA + HCO3- <=> ADP + Orthophosphate + Malonyl-CoA (R00742, EC 6.4.1.2). Catalysed by acetyl-CoA carboxylase / biotin carboxylase 2: ACACB (142090134); acetyl-CoA carboxylase / biotin carboxylase 1: ACACA (142090455).
(2) Malonyl-CoA <=> Malonyl-[acyl-carrier protein]. Malonyl-CoA + Acyl-carrier protein <=> CoA + Malonyl-[acyl-carrier protein] (R01626, EC 2.3.1.39, 2.3.1.85). Catalysed by [acyl-carrier-protein] S-malonyltransferase: MCAT (142087455); fatty acid synthase, animal type: FASN.
(3) From the substrate of step 1: Acetyl-CoA <=> Acetyl-[acyl-carrier protein]. Acetyl-CoA + Acyl-carrier protein <=> CoA + Acetyl-[acyl-carrier protein] (R01624, EC 2.3.1.85). Catalysed by fatty acid synthase, animal type: FASN.
(4) Acetyl-[acyl-carrier protein] + Malonyl-[acyl-carrier protein] <=> Acetoacetyl-[acp]. Reaction R04355 (FASN, OXSM), as in step 1 of module M00083.

Triacylglycerol biosynthesis (module M00089, complete in this genome):
(1) sn-Glycerol 3-phosphate <=> 1-Acyl-sn-glycerol 3-phosphate. sn-Glycerol 3-phosphate + Acyl-CoA <=> 1-Acyl-sn-glycerol 3-phosphate + CoA (R00851, EC 2.3.1.15). Catalysed by glycerol-3-phosphate O-acyltransferase 1/2: GPAM (142084397), 142093441; glycerol-3-phosphate O-acyltransferase 3/4: 142082145, 142082150, GPAT4 (142093597).
(2) 1-Acyl-sn-glycerol 3-phosphate <=> Phosphatidate. Phosphatidate + CoA <=> 1-Acyl-sn-glycerol 3-phosphate + Acyl-CoA (R02241, EC 2.3.1.51). Catalysed by lysophosphatidate acyltransferase: AGPAT1 (142074178), AGPAT2 (142091440), 142092118; lysocardiolipin and lysophospholipid acyltransferase: LCLAT1 (142080961); lysophospholipid acyltransferase 1/2: MBOAT1 (142079139), MBOAT2 (142080155); lysophosphatidic acid acyltransferase / lysophosphatidylinositol acyltransferase: AGPAT4 (142080590), AGPAT3 (142092934); lysophosphatidiate acyltransferase: AGPAT5 (142080188).
(3) Phosphatidate <=> 1,2-Diacyl-sn-glycerol. Phosphatidate + H2O <=> 1,2-Diacyl-sn-glycerol + Orthophosphate (R02239, EC 3.1.3.4). Catalysed by phospholipid phosphatase: PLPP1 (142075693), PLPP3 (142084744), PLPP2 (142094016); phosphatidate phosphatase LPIN: LPIN2 (142078847), LPIN1 (142080129), LPIN3 (142089493).
(4) 1,2-Diacyl-sn-glycerol <=> Triacylglycerol. Triacylglycerol + CoA <=> 1,2-Diacyl-sn-glycerol + Acyl-CoA (R02251, EC 2.3.1.20). Catalysed by diacylglycerol O-acyltransferase 2: DGAT2 (142077945), 142087566.

UDP-GlcNAc biosynthesis, eukaryotes, Fru-6P => UDP-GlcNAc (module M00892, complete in this genome):
(1) D-Fructose 6-phosphate <=> D-Glucosamine 6-phosphate. L-Glutamine + D-Fructose 6-phosphate <=> L-Glutamate + D-Glucosamine 6-phosphate (R00768, EC 2.6.1.16). Catalysed by glutamine---fructose-6-phosphate transaminase (isomerizing): GFPT2 (142088533), GFPT1 (142093422).
(2) D-Glucosamine 6-phosphate <=> N-Acetyl-D-glucosamine 6-phosphate. Acetyl-CoA + D-Glucosamine 6-phosphate <=> CoA + N-Acetyl-D-glucosamine 6-phosphate (R02058, EC 2.3.1.4). Catalysed by glucosamine-phosphate N-acetyltransferase: GNPNAT1 (142082595).
(3) N-Acetyl-D-glucosamine 6-phosphate <=> N-Acetyl-alpha-D-glucosamine 1-phosphate (R08193, EC 5.4.2.3). Catalysed by phosphoacetylglucosamine mutase: PGM3 (142080272).
(4) N-Acetyl-alpha-D-glucosamine 1-phosphate <=> UDP-N-acetyl-alpha-D-glucosamine. UTP + N-Acetyl-alpha-D-glucosamine 1-phosphate <=> Diphosphate + UDP-N-acetyl-alpha-D-glucosamine (R00416, EC 2.7.7.23). Catalysed by UDP-N-acetylglucosamine/UDP-N-acetylgalactosamine diphosphorylase: UAP1 (142085075), UAP1L1 (142091232).

Proline metabolism (module M00972, complete in this genome):
(1) L-Ornithine <=> L-Glutamate 5-semialdehyde. L-Ornithine + 2-Oxoglutarate <=> L-Glutamate 5-semialdehyde + L-Glutamate (R00667, EC 2.6.1.13). Catalysed by ornithine--oxo-acid transaminase: OAT (142084471).
(2) L-Glutamate 5-semialdehyde <=> (S)-1-Pyrroline-5-carboxylate. L-Glutamate 5-semialdehyde <=> (S)-1-Pyrroline-5-carboxylate + H2O (R03314). Non-enzymatic.
(3) (S)-1-Pyrroline-5-carboxylate <=> L-Proline. L-Proline + NAD+ <=> (S)-1-Pyrroline-5-carboxylate + NADH + H+ (R01248, EC 1.5.1.2). Catalysed by pyrroline-5-carboxylate reductase: PYCR3 (142078481), PYCR1 (142090836). Alternatively: L-Proline + NADP+ <=> (S)-1-Pyrroline-5-carboxylate + NADPH + H+ (R01251, EC 1.5.1.2). Catalysed by pyrroline-5-carboxylate reductase: PYCR3, PYCR1.
(4) L-Proline <=> (S)-1-Pyrroline-5-carboxylate. L-Proline + Quinone <=> (S)-1-Pyrroline-5-carboxylate + Hydroquinone (R01253, EC 1.5.5.2). Catalysed by proline dehydrogenase: PRODH (142089988).

GPI-anchor remodeling (module M00983, complete in this genome):
(1) C22970 <=> C22971. C22970 + H2O <=> C22971 + Hexadecanoic acid (R13398, EC 3.-.-.-). Catalysed by GPI inositol-deacylase: PGAP1 (142083728).
(2) C22971 <=> C22963. C22971 + H2O <=> C22963 + Ethanolamine phosphate (R13399, EC 3.1.-.-). Catalysed by ethanolamine phosphate phosphodiesterase: MPPE1 (142078875).
(3) C22963 <=> C22964. C22963 + H2O <=> C22964 + Unsaturated fatty acid (R13394, EC 3.1.1.-). Catalysed by post-GPI attachment to proteins factor 3: PGAP3 (142091950).
(4) C22964 <=> C22965. C22964 + Stearoyl-CoA <=> C22965 + CoA (R13396, EC 2.3.1.-). Catalysed by post-GPI attachment to proteins factor 2: PGAP2 (142078017).

Serine biosynthesis, glycerate-3P => serine (module M00020, complete in this genome):
(1) 3-Phospho-D-glycerate <=> 3-Phosphonooxypyruvate. 3-Phospho-D-glycerate + NAD+ <=> 3-Phosphonooxypyruvate + NADH + H+ (R01513, EC 1.1.1.95). Catalysed by D-3-phosphoglycerate dehydrogenase / 2-oxoglutarate reductase: PHGDH (142085088).
(2) 3-Phosphonooxypyruvate <=> O-Phospho-L-serine. O-Phospho-L-serine + 2-Oxoglutarate <=> 3-Phosphonooxypyruvate + L-Glutamate (R04173, EC 2.6.1.52). Catalysed by phosphoserine aminotransferase: PSAT1 (142076091).
(3) O-Phospho-L-serine <=> L-Serine. O-Phospho-L-serine + H2O <=> L-Serine + Orthophosphate (R00582, EC 3.1.3.3). Catalysed by phosphoserine phosphatase: PSPH (142090635).

GABA (gamma-Aminobutyrate) shunt (module M00027, complete in this genome):
(1) L-Glutamate <=> 4-Aminobutanoate. L-Glutamate <=> 4-Aminobutanoate + CO2 (R00261, EC 4.1.1.15). Catalysed by glutamate decarboxylase: GAD2 (142079560), GAD1 (142083585).
(2) 4-Aminobutanoate <=> Succinate semialdehyde. 4-Aminobutanoate + 2-Oxoglutarate <=> Succinate semialdehyde + L-Glutamate (R01648, EC 2.6.1.19). Catalysed by 4-aminobutyrate aminotransferase / (S)-3-amino-2-methylpropionate transaminase: ABAT (142089033).
(3) Succinate semialdehyde <=> Succinate. Succinate semialdehyde + NAD+ + H2O <=> Succinate + NADH + H+ (R00713, EC 1.2.1.24). Catalysed by succinate-semialdehyde dehydrogenase: ALDH5A1 (142079149).

C10-C20 isoprenoid biosynthesis, non-plant eukaryotes (module M00367, complete in this genome):
(1) Dimethylallyl diphosphate + Isopentenyl diphosphate <=> Geranyl diphosphate. Dimethylallyl diphosphate + Isopentenyl diphosphate <=> Diphosphate + Geranyl diphosphate (R01658, EC 2.5.1.1). Catalysed by farnesyl diphosphate synthase: FDPS (142094136); geranylgeranyl diphosphate synthase, type III: GGPS1 (142080673).
(2) Geranyl diphosphate + Isopentenyl diphosphate <=> trans,trans-Farnesyl diphosphate. Geranyl diphosphate + Isopentenyl diphosphate <=> Diphosphate + trans,trans-Farnesyl diphosphate (R02003, EC 2.5.1.10). Catalysed by farnesyl diphosphate synthase: FDPS; geranylgeranyl diphosphate synthase, type III: GGPS1.
(3) trans,trans-Farnesyl diphosphate + Isopentenyl diphosphate <=> Geranylgeranyl diphosphate. trans,trans-Farnesyl diphosphate + Isopentenyl diphosphate <=> Diphosphate + Geranylgeranyl diphosphate (R02061, EC 2.5.1.29). Catalysed by geranylgeranyl diphosphate synthase, type III: GGPS1.

Inositol phosphate metabolism, Ins(1,3,4)P3 => phytate (module M00132, complete in this genome):
(1) 1D-myo-Inositol 1,3,4-trisphosphate <=> 1D-myo-Inositol 1,3,4,6-tetrakisphosphate. ATP + 1D-myo-Inositol 1,3,4-trisphosphate <=> ADP + 1D-myo-Inositol 1,3,4,6-tetrakisphosphate (R03429, EC 2.7.1.159). Catalysed by inositol-1,3,4-trisphosphate 5/6-kinase / inositol-tetrakisphosphate 1-kinase: ITPK1 (142082778).
(2) 1D-myo-Inositol 1,3,4,6-tetrakisphosphate <=> 1D-myo-Inositol 1,3,4,5,6-pentakisphosphate. ATP + 1D-myo-Inositol 1,3,4,6-tetrakisphosphate <=> ADP + 1D-myo-Inositol 1,3,4,5,6-pentakisphosphate (R03478, EC 2.7.1.140). Catalysed by inositol-polyphosphate multikinase: IPMK (142084043).
(3) 1D-myo-Inositol 1,3,4,5,6-pentakisphosphate <=> Phytic acid. Phytic acid + ADP <=> 1D-myo-Inositol 1,3,4,5,6-pentakisphosphate + ATP (R05202, EC 2.7.1.158). Catalysed by inositol-pentakisphosphate 2-kinase: IPPK (142086353).

Glycosaminoglycan biosynthesis, chondroitin sulfate backbone (module M00058, complete in this genome):
(1) (Gal)2 (GlcA)1 (Xyl)1 (Ser)1 <=> (Gal)2 (GalNAc)1 (GlcA)1 (Xyl)1 (Ser)1. UDP-N-acetyl-D-galactosamine + G00157 <=> UDP + G00158 (R05929, EC 2.4.1.174). Catalysed by chondroitin sulfate N-acetylgalactosaminyltransferase 1/2: CSGALNACT1 (142082102), CSGALNACT2 (142084162).
(2) (Gal)2 (GalNAc)1 (GlcA)1 (Xyl)1 (Ser)1 <=> (Gal)2 (GalNAc)1 (GlcA)2 (Xyl)1 (Ser)1. UDP-D-glucuronate + G00158 <=> UDP + G00159 (R05931, EC 2.4.1.226). Catalysed by chondroitin polymerizing factor: CHPF (142083531); chondroitin polymerizing factor 2: CHPF2 (142079743); chondroitin sulfate synthase: CHSY3 (142075213), CHSY1 (142086612).
(3) (Gal)2 (GalNAc)1 (GlcA)2 (Xyl)1 (Ser)1 <=> (Gal)2 (GalNAc)2 (GlcA)2 (Xyl)1 (Ser)1. UDP-N-acetyl-D-galactosamine + G00159 <=> UDP + G00160 (R05932, EC 2.4.1.175). Catalysed by chondroitin polymerizing factor: CHPF; chondroitin sulfate synthase: CHSY3, CHSY1.

Glycosaminoglycan biosynthesis, heparan sulfate backbone (module M00059, complete in this genome):
(1) (Gal)2 (GlcA)1 (Xyl)1 (Ser)1 <=> (Gal)2 (GlcA)1 (GlcNAc)1 (Xyl)1 (Ser)1. UDP-N-acetyl-D-glucosamine + G00157 <=> UDP + G00162 (R05930, EC 2.4.1.223). Catalysed by alpha-1,4-N-acetylglucosaminyltransferase EXTL2: EXTL2 (142085000); alpha-1,4-N-acetylglucosaminyltransferase EXTL3: EXTL3 (142080028).
(2) (Gal)2 (GlcA)1 (GlcNAc)1 (Xyl)1 (Ser)1 <=> (Gal)2 (GlcA)2 (GlcNAc)1 (Xyl)1 (Ser)1. UDP-D-glucuronate + G00162 <=> UDP + G00163 (R05935, EC 2.4.1.225). Catalysed by glucuronyl/N-acetylglucosaminyl transferase EXT1: EXT1 (142078556), EXTL1 (142092904); glucuronyl/N-acetylglucosaminyl transferase EXT2: EXT2 (142083140).
(3) (Gal)2 (GlcA)2 (GlcNAc)1 (Xyl)1 (Ser)1 <=> (Gal)2 (GlcA)2 (GlcNAc)2 (Xyl)1 (Ser)1. UDP-N-acetyl-D-glucosamine + G00163 <=> UDP + G00164 (R05936, EC 2.4.1.224). Catalysed by alpha-1,4-N-acetylglucosaminyltransferase EXTL3: EXTL3.

Creatine pathway (module M00047, complete in this genome):
(1) L-Arginine <=> Guanidinoacetate. L-Arginine + Glycine <=> L-Ornithine + Guanidinoacetate (R00565, EC 2.1.4.1). Catalysed by glycine amidinotransferase: GATM (142086449).
(2) Guanidinoacetate <=> Creatine. S-Adenosyl-L-methionine + Guanidinoacetate <=> S-Adenosyl-L-homocysteine + Creatine (R01883, EC 2.1.1.2). Catalysed by guanidinoacetate N-methyltransferase: GAMT (142093904).
(3) Creatine <=> Phosphocreatine. ATP + Creatine <=> ADP + Phosphocreatine (R01881, EC 2.7.3.2). Catalysed by creatine kinase: 142074698, CKMT2 (142075365), CKB (142082698), CKMT1A (142086425); creatine kinase M-type: CKM (142074073).
(4) Phosphocreatine <=> Creatinine. Phosphocreatine <=> Creatinine + Orthophosphate (R07420). Non-enzymatic.

Proline biosynthesis, glutamate => proline (module M00015, complete in this genome):
(1) L-Glutamate <=> L-Glutamyl 5-phosphate. ATP + L-Glutamate <=> ADP + L-Glutamyl 5-phosphate (R00239, EC 2.7.2.11). Catalysed by delta-1-pyrroline-5-carboxylate synthetase: ALDH18A1 (142084513).
(2) L-Glutamyl 5-phosphate <=> L-Glutamate 5-semialdehyde. L-Glutamate 5-semialdehyde + Orthophosphate + NADP+ <=> L-Glutamyl 5-phosphate + NADPH + H+ (R03313, EC 1.2.1.41). Catalysed by delta-1-pyrroline-5-carboxylate synthetase: ALDH18A1.
(3) L-Glutamate 5-semialdehyde <=> (S)-1-Pyrroline-5-carboxylate. L-Glutamate 5-semialdehyde <=> (S)-1-Pyrroline-5-carboxylate + H2O (R03314). Non-enzymatic.
(4) (S)-1-Pyrroline-5-carboxylate <=> L-Proline. Reaction R01251 (PYCR3, PYCR1), as in step 3 of module M00972.

Acylglycerol degradation (module M00098, complete in this genome):
(1) Triacylglycerol <=> 1,2-Diacyl-sn-glycerol. Triacylglycerol + H2O <=> 1,2-Diacyl-sn-glycerol + Fatty acid (R02250, EC 3.1.1.3). Catalysed by bile salt-stimulated lipase: 142091404, 142091405; pancreatic triacylglycerol lipase: 142084632; pancreatic lipase-related protein 3: 142084424, 142084425; patatin-like phospholipase domain-containing protein 2: 142087489, PNPLA2 (142088049); hepatic triacylglycerol lipase: LIPC (142086771); endothelial lipase: 142075074, 142075359.
(2) 1,2-Diacyl-sn-glycerol <=> 1-Acylglycerol. 1,2-Diacyl-sn-glycerol + H2O <=> 1-Acylglycerol + Fatty acid (R02687, EC 3.1.1.3). Catalysed by bile salt-stimulated lipase: 142091404, 142091405; pancreatic triacylglycerol lipase: 142084632; pancreatic lipase-related protein 3: 142084424, 142084425; patatin-like phospholipase domain-containing protein 2: 142087489, PNPLA2; hepatic triacylglycerol lipase: LIPC; endothelial lipase: 142075074, 142075359.
(3) 1-Acylglycerol <=> Glycerol. 1-Acylglycerol + H2O <=> Glycerol + Fatty acid (R01351, EC 3.1.1.23). Catalysed by acylglycerol lipase: MGLL (142086206).

Propanoyl-CoA metabolism, propanoyl-CoA => succinyl-CoA (module M00741, complete in this genome):
(1) Propanoyl-CoA <=> (S)-Methylmalonyl-CoA. ATP + Propanoyl-CoA + HCO3- <=> ADP + Orthophosphate + (S)-Methylmalonyl-CoA (R01859, EC 6.4.1.3). Catalysed by propionyl-CoA carboxylase alpha subunit: PCCA (142075821); propionyl-CoA carboxylase beta subunit: PCCB (142085729).
